glyoxylate cycle in an organism or community that the file does not name
Subsystem of Cecum.out.p_ctg.gfa.seq.fa.len.circular.fa.152 (ParkinsonLab/ChickenGIT_modeling), a genome-scale metabolic model of an organism or community that the file does not name. It holds 7 reactions and 1 gene.

1. citrate hydroxymutase, EC 4.2.1.3, 4.2.1.4
   Citrate <-> Isocitrate  (cytosol)
   Genes: Cecum_out_p_ctg_gfa_seq_fa_len_circular__304703_306814

2. isocitrate hydro-lyase (cis-aconitate-forming), EC 4.2.1.3, 4.2.1.4
   Isocitrate <-> H2O + cis-Aconitate  (cytosol)
   Genes: Cecum_out_p_ctg_gfa_seq_fa_len_circular__304703_306814

3. citrate hydro-lyase (cis-aconitate-forming), EC 4.2.1.3, 4.2.1.4
   Citrate <-> H2O + cis-Aconitate  (cytosol)
   Genes: Cecum_out_p_ctg_gfa_seq_fa_len_circular__304703_306814

4. isocitrate hydro-lyase (cis-aconitate-forming), EC 4.2.1.3, 4.2.1.4
   D-threo-Isocitric acid <-> H2O + cis-Aconitate  (cytosol)
   Genes: Cecum_out_p_ctg_gfa_seq_fa_len_circular__304703_306814

5. isocitrate hydro-lyase (cis-aconitate-forming), EC 4.2.1.3, 4.2.1.4
   D-erythro-Isocitric acid <-> H2O + cis-Aconitate  (cytosol)
   Genes: Cecum_out_p_ctg_gfa_seq_fa_len_circular__304703_306814

6. citrate hydroxymutase, EC 4.2.1.3, 4.2.1.4
   Citrate <-> D-threo-Isocitric acid  (cytosol)
   Genes: Cecum_out_p_ctg_gfa_seq_fa_len_circular__304703_306814

7. citrate hydroxymutase, EC 4.2.1.3, 4.2.1.4
   Citrate <-> D-erythro-Isocitric acid  (cytosol)
   Genes: Cecum_out_p_ctg_gfa_seq_fa_len_circular__304703_306814